# Cardiolipin Biosynthesis CL(18:1(9Z)/20:1(11Z)/20:1(11Z)/20:4(8Z,11Z,14Z,17Z)) (SMP0099516, PW100539)

Organism: Drosophila melanogaster
Category: Metabolite Pathway / Metabolic

## Summary
Cardiolipin (CL) is an important component of the inner mitochondrial membrane where it constitutes about 20% of the total lipid composition. It is essential for the optimal function of numerous enzymes that are involved in mitochondrial energy metabolism (Wikipedia). Cardiolipin biosynthesis occurs mainly in the mitochondria, but there also exists an alternative synthesis route for CDP-diacylglycerol that takes place in the endoplasmic reticulum. This second route may supplement this pathway. All membrane-localized enzymes are coloured dark green in the image. First, dihydroxyacetone phosphate (or glycerone phosphate) from glycolysis is used by the cytosolic enzyme glycerol-3-phosphate dehydrogenase [NAD(+)] to synthesize sn-glycerol 3-phosphate. Second, the mitochondrial outer membrane enzyme glycerol-3-phosphate acyltransferase esterifies an acyl-group to the sn-1 position of sn-glycerol 3-phosphate to form 1-acyl-sn-glycerol 3-phosphate (lysophosphatidic acid or LPA). Third, the enzyme 1-acyl-sn-glycerol-3-phosphate acyltransferase converts LPA into phosphatidic acid (PA or 1,2-diacyl-sn-glycerol 3-phosphate) by esterifying an acyl-group to the sn-2 position of the glycerol backbone. PA is then transferred to the inner mitochondrial membrane to continue cardiolipin synthesis. Fourth, magnesium-dependent phosphatidate cytidylyltransferase catalyzes the conversion of PA into CDP-diacylglycerol. Fifth, CDP-diacylglycerol--glycerol-3-phosphate 3-phosphatidyltransferase synthesizes phosphatidylglycerophosphate (PGP). Sixth, phosphatidylglycerophosphatase and protein-tyrosine phosphatase dephosphorylates PGP to form phosphatidylglycerol (PG). Last, cardiolipin synthase catalyzes the synthesis of cardiolipin by transferring a phosphatidyl group from a second CDP-diacylglycerol to PG. It requires a divalent metal cation cofactor.

## Reactions
1. NADH + Dihydroxyacetone phosphate + Hydrogen Ion => NAD + Glycerol 3-phosphate; catalyst: Glycerol-3-phosphate dehydrogenase [NAD(+)], cytoplasmic (Gpdh)
2. Oleoyl-CoA + Glycerol 3-phosphate => Coenzyme A + LPA(18:1(9Z)/0:0); catalyst: BcDNA.GH07066 (mino)
3. LPA(18:1(9Z)/0:0) + Gondoyl-CoA => Coenzyme A + PA(18:1(9Z)/20:1(11Z)); catalyst: 1-acyl-sn-glycerol-3-phosphate acyltransferase (Agpat1)
4. Transport: PA(18:1(9Z)/20:1(11Z)) [Mitochondrial Outer Membrane] => PA(18:1(9Z)/20:1(11Z)) [Mitochondrial Inner Membrane]
5. Cytidine triphosphate + PA(18:1(9Z)/20:1(11Z)) => CDP-DG(18:1(9Z)/20:1(11Z)) + Pyrophosphate; catalyst: Phosphatidate cytidylyltransferase (CdsA-RA); EC 2.7.7.41
6. CDP-DG(18:1(9Z)/20:1(11Z)) + Glycerol 3-phosphate => PGP(18:1(9Z)/20:1(11Z)) + Cytidine monophosphate; catalyst: CDP-diacylglycerol--glycerol-3-phosphate 3-phosphatidyltransferase (PL D); EC 2.7.8.5
7. PGP(18:1(9Z)/20:1(11Z)) + Water => PG(18:1(9Z)/20:1(11Z)) + Phosphate; catalyst: Phosphatidylglycerophosphatase and protein-tyrosine phosphatase 1 (PTPMT1)
8. PG(18:1(9Z)/20:1(11Z)) + CDP-DG(20:1(11Z)/20:4(8Z,11Z,14Z,17Z)) => Cytidine monophosphate + CL(18:1(9Z)/20:1(11Z)/20:1(11Z)/20:4(8Z,11Z,14Z,17Z)); catalyst: Probable cardiolipin synthase (CMP-forming) (CLS)

## Linked pathways
Glycolysis via Dihydroxyacetone phosphate

## Proteins
Phosphatidate cytidylyltransferase (CdsA-RA, B6IDT4); BcDNA.GH07066 (mino, Q9Y137); 1-acyl-sn-glycerol-3-phosphate acyltransferase (Agpat1, Q9VYJ4); Glycerol-3-phosphate dehydrogenase [NAD(+)], cytoplasmic (Gpdh, Q9VML0); CDP-diacylglycerol--glycerol-3-phosphate 3-phosphatidyltransferase (PL D, Q9VE36); Phosphatidylglycerophosphatase and protein-tyrosine phosphatase 1 (PTPMT1, Q9VCI6); Probable cardiolipin synthase (CMP-forming) (CLS, Q9VBN4)

## Metabolites
CDP-DG(18:1(9Z)/20:1(11Z)); CDP-DG(20:1(11Z)/20:4(8Z,11Z,14Z,17Z)); CL(18:1(9Z)/20:1(11Z)/20:1(11Z)/20:4(8Z,11Z,14Z,17Z)); Coenzyme A; Cytidine monophosphate; Cytidine triphosphate; Dihydroxyacetone phosphate; Glycerol 3-phosphate; Gondoyl-CoA; Hydrogen Ion; LPA(18:1(9Z)/0:0); NAD; NADH; Oleoyl-CoA; PA(18:1(9Z)/20:1(11Z)); PG(18:1(9Z)/20:1(11Z)); PGP(18:1(9Z)/20:1(11Z)); Phosphate; Pyrophosphate; Water

## References
PMID 21676256, PMID 22409430, PMID 21985965, PMID 10731132, PMID 12537568, PMID 12537572